A KEGG organism pathway
Organism: Lacticaseibacillus paracasei LOCK919 (Prokaryotes > Bacteria > Bacilli > Lacticaseibacillus)
Projected from a reference pathway through KEGG orthologs, so not all of it need apply to this organism.

[Reaction sequence 1]
1) Acetyl-CoA <=> Acetyl phosphate. Acetyl-CoA + Orthophosphate <=> CoA + Acetyl phosphate (R00230, EC 2.3.1.8). Catalysed by phosphate acetyltransferase: LOCK919_1148.
2) Acetyl phosphate <=> Acetate. ATP + Acetate <=> ADP + Acetyl phosphate (R00315, EC 2.7.2.1). Catalysed by acetate kinase: LOCK919_2345, LOCK919_0180.

[Further reactions]
  L-Alanine <=> Pyruvate. L-Alanine + NAD+ + H2O <=> Pyruvate + Ammonia + NADH + H+ (R00396, EC 1.4.1.1). Catalysed by alanine dehydrogenase: LOCK919_2353.

Name of this pathway: Taurine and hypotaurine metabolism - Lacticaseibacillus paracasei LOCK919
KEGG pathway lcl00430
Class: Metabolism > Metabolism of other amino acids

[Modules complete in this genome]
  Phosphate acetyltransferase-acetate kinase pathway, acetyl-CoA => acetate (M00579)
